Generated by homology with MetaCyc database (JunGeng/Microbiota-D3): sucrose biosynthesis I (from photosynthesis)
Organism: Collinsella aerofaciens ATCC 25986
4 reactions and 4 genes.

reaction | equation | compartment | EC | gene rule | PMID
fructose-bisphosphate aldolase;fructose-1,6-bisphosphate aldolase;D-fructose-1,6-bisphosphate D-glyceraldehyde-3-phosphate-lyase (glycerone-phosphate-forming);fructose bisphosphate aldolase;D-fructose 1,6-bisphosphate aldolase | beta-D-fructose 1,6-bisphosphate <=> glycerone phosphate + D-glyceraldehyde 3-phosphate | system | 4.1.2.13 | fba | -
glyceraldehyde-3-phosphate dehydrogenase;NAD-dependent glyceraldehyde-3-phosphate dehydrogenase;NAD+-dependent glyceraldehyde-3-phosphate dehydrogenase;glyceraldehyde 3-phosphate dehydrogenase | D-glyceraldehyde 3-phosphate + NAD+ + phosphate <=> 3-phospho-D-glyceroyl-phosphate + NADH + H+ | system | 1.2.1.12 | gap | -
phosphoglycerate kinase;3-phosphoglycerate kinase | ATP + 3-phospho-D-glycerate <=> ADP + 3-phospho-D-glyceroyl-phosphate | system | 2.7.2.3 | GXM19_RS00310 | -
phosphohexose isomerase;phosphoglucose isomerase;glucose-6-phosphate isomerase;Glucose-6-phosphate isomerase;glucose 6-phosphate isomerase | D-glucose-6-phosphate <=> beta-D-fructofuranose 6-phosphate | system | 5.3.1.9 | pgi | -

Genes: gap, fba, GXM19_RS00310, pgi